One subsystem of MGYG000316747.gff (ParkinsonLab/ChickenGIT_modeling), a genome-scale metabolic model of an organism or community that the file does not name: 21 reactions and 7 genes.

1. Acetyl-CoA:formate C-acetyltransferase, EC 2.3.1.54
   Pyruvate + CoA => Acetyl-CoA + Formate  (cytosol)
   Genes: MGYG000316747_47_10502_8211
   KEGG R00212; MetaNetX MNXR102514

2. acetaldehyde:NAD+ oxidoreductase (CoA-acetylating), EC 1.2.1.10
   NAD + CoA + Acetaldehyde <=> H+ + Acetyl-CoA + NADH  (cytosol)
   Genes: MGYG000316747_2_103579_106170
   KEGG R00228; MetaNetX MNXR95210

3. Ethanol:NAD+ oxidoreductase, EC 1.1.1.1
   NAD + Ethanol <=> H+ + NADH + Acetaldehyde  (cytosol)
   Genes: MGYG000316747_2_103519_106179
   KEGG R00754; MetaNetX MNXR95725

4. Glycerol:NAD+ oxidoreductase, EC 1.1.1.1
   NAD + Glycerol <=> H+ + NADH + D-Glyceraldehyde  (cytosol)
   Genes: MGYG000316747_28_17714_16878 or MGYG000316747_2_103519_106179 or MGYG000316747_3_54326_53493
   KEGG R01036; MetaNetX MNXR95709

5. butanal:NAD+ oxidoreductase (CoA-acylating), EC 1.2.1.57
   NAD + CoA + Butanal <=> H+ + NADH + Butyryl-CoA  (cytosol)
   Genes: MGYG000316747_2_103579_106161
   KEGG R01172; MetaNetX MNXR96320

6. Retinol:NAD+ oxidoreductase, EC 1.1.1.1
   NAD + Retinol <=> H+ + NADH + Retinal  (cytosol)
   Genes: MGYG000316747_2_103519_106179
   KEGG R02124; MetaNetX MNXR103439

7. Propane-1,3-diol:NAD+ 1-oxidoreductase, EC 1.1.1.1
   H+ + NADH + Propanal <=> NAD + Optal  (cytosol)
   Genes: MGYG000316747_2_103519_106179 or MGYG000316747_6_27272_26133
   KEGG R02377; MetaNetX MNXR95727

8. Phenylethylalcohol:NAD+ oxidoreductase, EC 1.1.1.1
   NAD + 2-phenylethanol <=> H+ + NADH + alpha-Tolualdehyde  (cytosol)
   Genes: MGYG000316747_2_103519_106179
   KEGG R02611; MetaNetX MNXR95722

9. 4-Hydroxyphenylethanol:NAD+ oxidoreductase, EC 1.1.1.1
   NAD + Tyrosol <=> H+ + NADH + 4-Hydroxyphenylacetaldehyde  (cytosol)
   Genes: MGYG000316747_2_103519_106179
   KEGG R04304; MetaNetX MNXR108795

10. rxn03282, EC 1.1.1.1
   NAD + 5beta-Cholestane-3alpha,7alpha,26-triol <=> H+ + NADH + 3alpha,7alpha-Dihydroxy-5beta-cholestan-26-al  (cytosol)
   Genes: MGYG000316747_2_103519_106179
   KEGG R04805; MetaNetX MNXR109129

11. 3,4-Dihydroxyphenylethyleneglycol:NAD+ oxidoreductase, EC 1.1.1.1
   NAD + 3,4-Dihydroxyphenylethyleneglycol <=> H+ + NADH + 3,4-Dihydroxymandelaldehyde  (cytosol)
   Genes: MGYG000316747_2_103519_106179
   KEGG R04880; MetaNetX MNXR94833

12. 3-Methylbutanol:NAD(P) oxidoreductase, EC 1.1.1.1
   NAD + Isoamyl alcohol <=> H+ + NADH + 3-Methylbutanal  (cytosol)
   Genes: MGYG000316747_2_103519_106179
   MetaNetX MNXR95720

13. 1-hydroxymethylnaphthalene:NAD+ oxidoreductase, EC 1.1.1.1
   NAD + 1-Naphthalenemethanol <=> H+ + NADH + 1-Naphthaldehyde  (cytosol)
   Genes: MGYG000316747_2_103519_106179
   KEGG R06917; MetaNetX MNXR110642

14. (2-naphthyl)methanol:NAD+ oxidoreductase, EC 1.1.1.1
   NAD + (2-Naphthyl)methanol <=> H+ + NADH + 2-Naphthaldehyde  (cytosol)
   Genes: MGYG000316747_2_103519_106179
   KEGG R06927; MetaNetX MNXR110652

15. propanoyl-CoA:formate C-propanoyltransferase, EC 2.3.1.54
   CoA + 2-Oxobutyrate => Formate + Propionyl-CoA  (cytosol)
   Genes: MGYG000316747_47_10502_8211
   KEGG R06987; MetaNetX MNXR102135

16. Trichloroethanol:NAD+ oxidoreductase, EC 1.1.1.1
   H+ + NADH + Chloral hydrate => H2O + NAD + Trichloroethanol  (cytosol)
   Genes: MGYG000316747_2_103519_106179
   KEGG R07105; MetaNetX MNXR110813

17. alcophosphamide:NAD+ oxidoreductase, EC 1.1.1.1
   H+ + NADH + Aldophosphamide <=> NAD + Alcophosphamide  (cytosol)
   Genes: MGYG000316747_2_103519_106179
   KEGG R08281; MetaNetX MNXR111836

18. 2-phenyl-1,3-propanediol monocarbamate:NAD+ oxidoreductase, EC 1.1.1.1
   NAD + 2-Phenyl-1,3-propanediol monocarbamate <=> H+ + NADH + 3-Carbamoyl-2-phenylpropionaldehyde  (cytosol)
   Genes: MGYG000316747_2_103519_106179
   KEGG R08306; MetaNetX MNXR111858

19. 4-hydroxy-5-phenyltetrahydro-1,3-oxazin-2-one:NAD+ oxidoreductase, EC 1.1.1.1
   NAD + 4-Hydroxy-5-phenyltetrahydro-1,3-oxazin-2-one <=> H+ + NADH + 5-Phenyl-1,3-oxazinane-2,4-dione  (cytosol)
   Genes: MGYG000316747_2_103519_106179
   KEGG R08310; MetaNetX MNXR111862

20. trans-3-Chloro-2-propene-1-ol:NAD+ oxidoreductase, EC 1.1.1.1
   NAD + trans-3-Chloro-2-propene-1-ol <=> H+ + NADH + 3-Chloroallyl aldehyde  (cytosol)
   Genes: MGYG000316747_2_103519_106179
   KEGG R05233; MetaNetX MNXR109409

21. cis-3-Chloro-2-propene-1-ol:NAD+ oxidoreductase, EC 1.1.1.1
   NAD + cis-3-Chloro-2-propene-1-ol <=> H+ + NADH + cis-3-Chloroallyl aldehyde  (cytosol)
   Genes: MGYG000316747_2_103519_106179
   KEGG R05234; MetaNetX MNXR109410

Subsystem: pyruvate fermentation to ethanol I